iguanae_protein (tomstoten/bionetwork_project): Fructose and mannose metabolism
Organism: an organism or community that the file does not name
6 reactions and 10 genes.
The model file names no subsystems; reactions are grouped by the subsystem or pathway that their identifiers have in BiGG, VMH, KEGG or MetaCyc, so a group may be only a fragment of its pathway.
Identifiers like maa:MAG4650 are KEGG genes, often of other species, which seem to stand in for this genome's matching genes.

reaction | equation | compartment | EC | gene rule | PMID
D-Mannose 6-phosphate 1,6-phosphomutase | D-Mannose1-phosphate <-> D-mannose-6-phosphate | cytosol | 5.4.2.8 | maa:MAG4650 | -
D-mannose-6-phosphate aldose-ketose-isomerase | D-mannose-6-phosphate <-> 6-O-phosphonato-beta-D-fructofuranose | cytosol | 5.3.1.8 | mcy:MCYN_0263 | -
Protein-N(pai)-phosphohistidine:sugar N(pai)-phosphotransferase | D-Fructose + Protein N-pros-phosphohistidine <-> D-fructose-1-phosphate + Protein histidine | cytosol | 2.7.1.69 | mds:MDIS_02795 or mpu:MYPU_1290 | -
Fructose-1-Phosphate Kinase | D-fructose-1-phosphate + ATP <-> ADP + H+ + D-fructose-1,6-bisphosphate | cytosol | 2.7.1.56 | mcy:MCYN_0760 | -
D-Fructose 1-phosphate D-glyceraldehyde-3-phosphate-lyase | D-fructose-1-phosphate <-> D-Glyceraldehyde + Glycerone-phosphate | cytosol | 4.1.2.13 | mhn:MHP168_014 or mgly:NCTC10194_00267 | -
Protein-N(pai)-phosphohistidine:sugar N(pai)-phosphotransferase | D-Mannitol + Protein N-pros-phosphohistidine <-> 1-O-phosphonato-D-mannitol + Protein histidine | cytosol | 2.7.1.69 | dat:HRM2_08670 or miw:EER00_03050 or mhr:MHR_0169 | -

Genes: mcy:MCYN_0263, maa:MAG4650, mcy:MCYN_0760, mds:MDIS_02795, mpu:MYPU_1290, mhn:MHP168_014, mgly:NCTC10194_00267, dat:HRM2_08670, miw:EER00_03050, mhr:MHR_0169